Caprolactam degradation in Pseudoalteromonas atlantica (strain T6c / ATCC BAA-1087)
Subsystem of Path2Models BMID000000141720, a genome-scale metabolic model of Pseudoalteromonas atlantica (strain T6c / ATCC BAA-1087). It holds 4 reactions and 11 genes.
The model assigns no subsystems; reactions are grouped by the KEGG pathway of their KEGG reaction, so a group may be only a fragment of its pathway. Arrows are two-way because the pipeline did not curate directions.

1. (3S)-3-hydroxyacyl-CoA hydro-lyase (MNXR60329_i), EC 4.2.1.17
   H2O + 2,3-didehydroadipoyl-CoA <-> 3-hydroxyadipyl-CoA  (intracellular)
   Genes: Patl_0587 or Patl_1370 or Patl_0201 or Patl_1664

2. (S)-3-hydroxyacyl-CoA:NAD+ oxidoreductase (MNXR60328_i), EC 1.1.1.157, 1.1.1.35
   H(+) + NADH(2-) + 3-oxoadipyl-CoA(5-) <-> 3-hydroxyadipyl-CoA + NAD(+)  (intracellular)
   Genes: Patl_0201 or Patl_1664 or MetaCyc_GHGT_1950_MONOMER or MetaCyc_GHGT_207_MONOMER or MetaCyc_GHGT_1694_MONOMER or MetaCyc_GHGT_2358_MONOMER

3. cyclohexanol:NAD+ oxidoreductase (MNXR6902_i), EC 1.1.1.1, 1.1.1.163, 1.1.1.243, 1.1.1.245, 1.1.1.90
   H(+) + NADH(2-) + cyclohexanone <-> cyclohexanol + NAD(+)  (intracellular)
   Genes: Patl_3763 or Patl_3899

4. epsilon-Caprolactone lactonohydrolase (MNXR15422_i), EC 3.1.1.-, 3.1.1.17
   H2O + hexano-6-lactone <-> H(+) + 6-hydroxyhexanoate  (intracellular)
   Genes: Patl_2641